One subsystem of AGORA2 Klebsiella pneumoniae ATCC BAA 2146, a genome-scale metabolic model of Klebsiella pneumoniae ATCC BAA 2146, version 2.01: 23 reactions and 17 genes.
Reactions are grouped by the subsystem they have in other AGORA2 strains.

1. oxidoreductase, EC 1.14.13.-
   2-Octaprenyl-3-methyl-6-methoxy-1,4-benzoquinone + NADPH + O2 -> H2O + NADP+ + 2-Octaprenyl-3-methyl-5-hydroxy-6-methoxy-1,4-benzoquinone  (cytoplasm)
   Genes: 1263871.3.1036_16.peg

2. 3-demethylubiquinone-9 3-o-methyltransferase, EC 2.1.1.64
   S-Adenosyl-L-methionine + 2-Octaprenyl-3-methyl-5-hydroxy-6-methoxy-1,4-benzoquinone <-> S-Adenosyl-L-homocysteine + Ubiquinone-8  (cytoplasm)
   Genes: 1263871.3.1332_11.peg or 1263871.3.1332_11.peg or 1263871.3.2990_11.peg or 1263871.3.2990_11.peg

3. S-adenosylmethione:2-demthylmenaquinone methyltransferase (menaquinone 8)
   2-Demethylmenaquinone 8 + S-Adenosyl-L-methionine <-> S-Adenosyl-L-homocysteine + H+ + Menaquinone 8  (cytoplasm)
   Genes: 1263871.3.4817.peg

4. S-adenosylmethione:2-demthylmenaquinole methyltransferase (menaquinone 8), EC 2.1.1.163
   2-Demethylmenaquinol 8 + S-Adenosyl-L-methionine -> S-Adenosyl-L-homocysteine + H+ + Menaquinol 8  (cytoplasm)

5. Chorismate pyruvate lyase, EC 4.1.3.40
   chorismate -> 4-hydroxybenzoate + Pyruvate  (cytoplasm)
   Genes: 1263871.3.4904_1.peg

6. Hydroxybenzoate octaprenyltransferase, EC 2.5.1.39
   4-hydroxybenzoate + all-trans-Octaprenyl diphosphate -> 3-Octaprenyl-4-hydroxybenzoate + Diphosphate  (cytoplasm)
   Genes: 1263871.3.4905_4.peg

7. Octaprenyl-hydroxybenzoate decarboxylase, EC 4.1.1.-
   3-Octaprenyl-4-hydroxybenzoate + H+ -> 2-Octaprenylphenol + CO2  (cytoplasm)
   Genes: 1263871.3.1563_6.peg

8. 2-Octaprenylphenol hydroxylase (anaerobic)
   2-Octaprenylphenol + 2 ATP + 3 H2O + NAD+ -> 2-Octaprenyl-6-hydroxyphenol + 2 ADP + 3 H+ + NADH + 2 phosphate  (cytoplasm)

9. 2-octaprenyl-6-hydroxyphenol methylase, EC 2.1.1.222, 2.1.1.64
   2-Octaprenyl-6-hydroxyphenol + S-Adenosyl-L-methionine -> 2-Octaprenyl-6-methoxyphenol + S-Adenosyl-L-homocysteine + H+  (cytoplasm)
   Genes: 1263871.3.1332_11.peg or 1263871.3.1332_11.peg or 1263871.3.2990_11.peg or 1263871.3.2990_11.peg

10. 2-octaprenyl-6-methoxyphenol hydroxylase, EC 1.14.13.-
   2-Octaprenyl-6-methoxyphenol + O2 -> 2-Octaprenyl-6-methoxy-1,4-benzoquinone + H2O  (cytoplasm)
   Genes: 1263871.3.3761.peg

11. 2-octaprenyl-6-methoxyphenol hydroxylase (anaerobic), EC 1.14.13.-
   2-Octaprenyl-6-methoxyphenol + 2 ATP + 3 H2O + NAD+ -> 2-Octaprenyl-6-methoxy-1,4-benzoquinol + 2 ADP + 3 H+ + NADH + 2 phosphate  (cytoplasm)

12. 2-Octaprenyl-6-methoxy-benzoquinol methylase, EC 2.1.1.201
   2-Octaprenyl-6-methoxy-1,4-benzoquinol + S-Adenosyl-L-methionine -> 2-Octaprenyl-3-methyl-6-methoxy- 1,4-benzoquinol + S-Adenosyl-L-homocysteine + H+  (cytoplasm)

13. 2-Octaprenyl-3-methyl-6-methoxy-1,4-benzoquinol hydroxylase (anaerobic), EC 1.14.13.-
   2-Octaprenyl-3-methyl-6-methoxy- 1,4-benzoquinol + 2 ATP + 3 H2O + NAD+ -> 2-Octaprenyl-3-methyl-5-hydroxy-6-methoxy-1,4-benzoquinol + 2 ADP + 3 H+ + NADH + 2 phosphate  (cytoplasm)

14. 3-Dimethylubiquinonol 3-methyltransferase, EC 2.1.1.64
   2-Octaprenyl-3-methyl-5-hydroxy-6-methoxy-1,4-benzoquinol + S-Adenosyl-L-methionine -> S-Adenosyl-L-homocysteine + H+ + Ubiquinol-8  (cytoplasm)

15. isochorismate synthase, EC 5.4.99.6
   chorismate <-> Isochorismate  (cytoplasm)
   Genes: 1263871.3.3013.peg

16. 2-succinyl-5-enolpyruvyl-6-hydroxy-3-cyclohexene-1-carboxylic-acid synthase, EC 2.2.1.9
   2-Oxoglutarate + H+ + Isochorismate -> 2-Succinyl-5-enolpyruvyl-6-hydroxy-3-cyclohexene-1-carboxylate + CO2  (cytoplasm)
   Genes: 1263871.3.3012.peg

17. 2-succinyl-6-hydroxy-2,4-cyclohexadiene-1-carboxylate synthase, EC 4.2.99.20
   2-Succinyl-5-enolpyruvyl-6-hydroxy-3-cyclohexene-1-carboxylate -> 2-Succinyl-6-hydroxy-2,4-cyclohexadiene-1-carboxylate + Pyruvate  (cytoplasm)
   Genes: 1263871.3.3011.peg

18. O-succinylbenzoate-CoA synthase, EC 4.2.1.-
   2-Succinyl-6-hydroxy-2,4-cyclohexadiene-1-carboxylate -> H2O + o-Succinylbenzoate  (cytoplasm)
   Genes: 1263871.3.3009.peg

19. o-succinylbenzoate-CoA ligase, EC 6.2.1.26
   ATP + CoA + o-Succinylbenzoate -> AMP + Diphosphate + O-Succinylbenzoyl-CoA  (cytoplasm)
   Genes: 1263871.3.3008.peg

20. 1,4-dihydroxy-2-naphthoyl-CoA synthase
   H+ + O-Succinylbenzoyl-CoA -> 1,4-Dihydroxy-2-naphthoyl-CoA + H2O  (cytoplasm)
   Genes: G000_RS12850

21. 1,4-dihydroxy-2-naphthoyl-CoA hydrolase
   1,4-Dihydroxy-2-naphthoyl-CoA + H2O -> CoA + 1,4-Dihydroxy-2-naphthoate + H+  (cytoplasm)
   Genes: 1263871.3.2466.peg

22. 1,4-dihydroxy-2-naphthoate octaprenyltransferase
   1,4-Dihydroxy-2-naphthoate + all-trans-Octaprenyl diphosphate -> 2-Demethylmenaquinone 8 + CO2 + H+ + Diphosphate  (cytoplasm)
   Genes: 1263871.3.4721.peg

23. naphthoate synthase, EC 4.1.3.36
   O-Succinylbenzoyl-CoA -> CoA + 1,4-Dihydroxy-2-naphthoate  (cytoplasm)
   Genes: 1263871.3.3010.peg

Subsystem: Ubiquinone and other terpenoid-quinone biosynthesis